Mergem of draft translated to metanetx (mergem v1.1.0) (natJimenez/eukaryo_methods): aerobic respiration II (cytochrome c) (yeast)
Organism: an organism or community that the file does not name
4 reactions and 63 genes.
The model file names no subsystems; reactions are grouped by the subsystem or pathway that their identifiers have in BiGG, VMH, KEGG or MetaCyc, so a group may be only a fragment of its pathway.

1. ubiquinol-cytochrome-c reductase (MNXR139901)
   2 an oxidized c-type cytochrome [extracellular] + an ubiquinol [cytosol] ⇌ 2 H+ [extracellular] + a ubiquinone [cytosol] + 2 a reduced c-type cytochrome [extracellular]
   Genes: gp_EGV__NINE____NINE____TWO____THREE____ZERO______FOUR____SIX______ONE__ or gp_EGW__ONE____FOUR____ZERO____FOUR____SEVEN______FOUR____SIX______ONE__ or gp_EGW__ZERO____ONE____SEVEN____ONE____EIGHT______FOUR____SIX______ONE__ or gp_EGV__NINE____NINE____FIVE____ONE____FOUR______FOUR____SIX______ONE__ or gp_EGV__NINE____SEVEN____ZERO____ZERO____NINE______FOUR____SIX______ONE__ or gp_EGV__NINE____TWO____ONE____THREE____TWO______FOUR____SIX______ONE__ or gp_EGW__ZERO____FIVE____SIX____SEVEN____EIGHT______FOUR____SIX______ONE__ or gp_EGW__ONE____TWO____THREE____ZERO____TWO______FOUR____SIX______ONE__ or gp_EGV__NINE____FOUR____FIVE____SEVEN____THREE______FOUR____SIX______ONE__

2. NADH dehydrogenase (ubiquinone) (MNXR123249)
   a ubiquinone + NADH + H+ → an ubiquinol + NAD+  (cytosol)
   Genes: gp_EGW__ZERO____NINE____SEVEN____TWO____SIX______FOUR____SIX______ONE__ or gp_EGV__NINE____SEVEN____ZERO____FIVE____SEVEN______FOUR____SIX______ONE__ or gp_EGW__ONE____FOUR____ONE____TWO____THREE______FOUR____SIX______ONE__ or gp_EGW__ZERO____EIGHT____FIVE____SIX____FOUR______FOUR____SIX______ONE__ or gp_EGW__ZERO____SEVEN____THREE____SIX____SEVEN______FOUR____SIX______ONE__ or gp_EGV__NINE____TWO____ONE____EIGHT____TWO______FOUR____SIX______ONE__ or gp_EGW__ZERO____ZERO____FOUR____FOUR____NINE______FOUR____SIX______ONE__ or gp_EGV__NINE____FOUR____ONE____EIGHT____ZERO______FOUR____SIX______ONE__ or gp_EGV__NINE____TWO____ZERO____FIVE____FIVE______FOUR____SIX______ONE__ or gp_EGW__ONE____ZERO____SIX____EIGHT____ZERO______FOUR____SIX______ONE__ or gp_EGW__ZERO____FOUR____FOUR____THREE____SIX______FOUR____SIX______ONE__ or gp_EGV__NINE____TWO____SIX____SIX____TWO______FOUR____SIX______ONE__ or gp_EGV__NINE____NINE____FOUR____NINE____EIGHT______FOUR____SIX______ONE__ or gp_EGW__ZERO____ZERO____TWO____ONE____TWO______FOUR____SIX______ONE__ or gp_EGV__NINE____FOUR____TWO____THREE____SIX______FOUR____SIX______ONE__ or gp_EGW__ONE____FOUR____NINE____THREE____SEVEN______FOUR____SIX______ONE__ or gp_EGV__NINE____EIGHT____THREE____FIVE____EIGHT______FOUR____SIX______ONE__ or gp_EGW__ZERO____THREE____NINE____FIVE____THREE______FOUR____SIX______ONE__ or gp_EGW__ONE____TWO____THREE____SIX____EIGHT______FOUR____SIX______ONE__ or gp_EGV__NINE____FIVE____THREE____ZERO____ONE______FOUR____SIX______ONE__ or gp_EGW__ZERO____NINE____TWO____FIVE____FOUR______FOUR____SIX______ONE__ or gp_EGV__NINE____EIGHT____FIVE____ZERO____FOUR______FOUR____SIX______ONE__ or gp_EGW__ONE____TWO____THREE____SIX____TWO______FOUR____SIX______ONE__ or gp_EGW__ZERO____SEVEN____ZERO____ZERO____NINE______FOUR____SIX______ONE__ or gp_EGV__NINE____NINE____FOUR____FOUR____TWO______FOUR____SIX______ONE__ or gp_EGW__ZERO____TWO____THREE____FIVE____FOUR______FOUR____SIX______ONE__ or gp_EGV__NINE____ONE____SIX____SIX____SIX______FOUR____SIX______ONE__ or gp_EGW__ZERO____EIGHT____FIVE____TWO____EIGHT______FOUR____SIX______ONE__ or gp_EGW__ONE____ZERO____SEVEN____SEVEN____ONE______FOUR____SIX______ONE__ or gp_EGV__NINE____NINE____EIGHT____FOUR____NINE______FOUR____SIX______ONE__ or gp_EGW__ZERO____TWO____NINE____ONE____SEVEN______FOUR____SIX______ONE__ or gp_EGV__NINE____SEVEN____THREE____SIX____EIGHT______FOUR____SIX______ONE__ or gp_EGW__ZERO____THREE____EIGHT____EIGHT____TWO______FOUR____SIX______ONE__ or gp_EGW__ONE____FOUR____SEVEN____FIVE____NINE______FOUR____SIX______ONE__ or gp_EGW__ZERO____ZERO____SIX____FIVE____NINE______FOUR____SIX______ONE__ or gp_EGW__ZERO____ZERO____ONE____FOUR____FOUR______FOUR____SIX______ONE__

3. succinate dehydrogenase (ubiquinone) (MNXR123892)
   a ubiquinone + succinate → an ubiquinol + fumarate  (cytosol)
   Genes: gp_EGW__ZERO____EIGHT____FIVE____SIX____NINE______FOUR____SIX______ONE__ or gp_EGW__ONE____FOUR____ONE____SEVEN____TWO______FOUR____SIX______ONE__ or gp_EGV__NINE____TWO____EIGHT____NINE____FIVE______FOUR____SIX______ONE__ or gp_EGW__ZERO____NINE____ZERO____FOUR____ONE______FOUR____SIX______ONE__

4. cytochrome-c oxidase (MNXR140037)
   oxygen [cytosol] + 8 H+ [cytosol] + 4 a reduced c-type cytochrome [extracellular] → 4 H+ [extracellular] + 2 H2O [cytosol] + 4 an oxidized c-type cytochrome [extracellular]
   Genes: gp_EGW__ONE____FOUR____FOUR____TWO____FIVE______FOUR____SIX______ONE__ or gp_EGW__ZERO____SIX____EIGHT____NINE____NINE______FOUR____SIX______ONE__ or gp_EGW__ZERO____THREE____ONE____EIGHT____ZERO______FOUR____SIX______ONE__ or gp_EGW__ZERO____TWO____EIGHT____FOUR____TWO______FOUR____SIX______ONE__ or gp_EGW__ZERO____THREE____SEVEN____EIGHT____NINE______FOUR____SIX______ONE__ or gp_EGW__ONE____FOUR____SIX____ONE____ONE______FOUR____SIX______ONE__ or gp_EGV__NINE____FOUR____ONE____ZERO____FIVE______FOUR____SIX______ONE__ or gp_EGV__NINE____NINE____FIVE____SIX____TWO______FOUR____SIX______ONE__ or gp_EGW__ZERO____FOUR____ZERO____ONE____FIVE______FOUR____SIX______ONE__ or gp_EGW__ONE____TWO____NINE____ONE____SIX______FOUR____SIX______ONE__ or gp_EGW__ZERO____FIVE____THREE____ZERO____EIGHT______FOUR____SIX______ONE__ or gp_EGW__ZERO____THREE____SEVEN____ZERO____FOUR______FOUR____SIX______ONE__ or gp_EGV__NINE____EIGHT____SIX____TWO____NINE______FOUR____SIX______ONE__ or gp_EGW__ZERO____SIX____FOUR____FOUR____NINE______FOUR____SIX______ONE__